One subsystem of Path2Models BMID000000142532, a genome-scale metabolic model of Desulfobacula toluolica (strain DSM 7467 / Tol2): 4 reactions and 8 genes.
The model assigns no subsystems; reactions are grouped by the KEGG pathway of their KEGG reaction, so a group may be only a fragment of its pathway. Arrows are two-way because the pipeline did not curate directions.

1. L-Alanine:NAD+ oxidoreductase (deaminating), EC 1.4.1.1
   H2O + L-alanine zwitterion + NAD(+) <-> H(+) + NADH(2-) + NH4(+) + pyruvate  (intracellular)
   Genes: TOL2_C30130

2. L-glutamate:NAD+ oxidoreductase (deaminating), EC 1.4.1.2, 1.4.1.3, 1.4.1.4
   H2O + NAD(+) + L-glutamate <-> H(+) + NADH(2-) + NH4(+) + 2-oxoglutarate  (intracellular)
   Genes: TOL2_C05430 or TOL2_C23710 or TOL2_C40410 or TOL2_C15100 or TOL2_C32300 or TOL2_C36860

3. 3-Sulfo-L-alanine carboxy-lyase (taurine-forming), EC 4.1.1.-, 4.1.1.15, 4.1.1.29
   H(+) + L-cysteate(1-) <-> CO(2) + taurine  (intracellular)
   Genes: TOL2_C10600

4. 3-Sulfino-L-alanine carboxy-lyase, EC 4.1.1.15, 4.1.1.29
   H(+) + 3-sulfino-L-alanine <-> CO(2) + hypotaurine zwitterion  (intracellular)
   Genes: TOL2_C10600

Genes: TOL2_C30130, TOL2_C10600, TOL2_C05430, TOL2_C23710, TOL2_C40410, TOL2_C15100, TOL2_C32300, TOL2_C36860

Subsystem: Taurine and hypotaurine metabolism